EMBL GEMs Arcobacter butzleri RM4018: Sulfur metabolism
Organism: Arcobacter butzleri RM4018
3 reactions and 2 genes.
The model file names no subsystems; reactions are grouped by the subsystem or pathway that their identifiers have in BiGG, VMH, KEGG or MetaCyc, so a group may be only a fragment of its pathway.

reaction | equation | compartment | EC | gene rule | PMID
Adenosine 5'-phosphosulfate reductase; | Adenosine 5'-phosphosulfate + Reduced thioredoxin => AMP + 2 H+ + Sulfite + Oxidized thioredoxin | cytosol | 1.8.4.10 | ABU_RS10835 [WP_012148032_1] | -
FMNH2 dependent monooxygenase | Reduced FMN + O2 + Taurine => Aminoacetaldehyde + FMN + H+ + H2O + Sulfite | cytosol | - | - | -
Aminoacetaldehyde oxidation | Aminoacetaldehyde + H2O + Nicotinamide adenine dinucleotide => Glycine + 2 H+ + Nicotinamide adenine dinucleotide - reduced | cytosol | - | ABU_RS01890 [WP_012012208_1] | -